Alanine and Aspartate Metabolism in Bacteroides sp. D2
Subsystem of Bacteroides sp. D2 (cgj-tang/MAMBO_MCMC_run), a genome-scale metabolic model of Bacteroides sp. D2. It holds 10 reactions and 20 genes.
The model file names no subsystems; reactions are grouped by the subsystem or pathway that their identifiers have in BiGG, VMH, KEGG or MetaCyc, so a group may be only a fragment of its pathway.

reaction | equation | compartment | EC | gene rule | PMID
ALAD_R: Alanine dehydrogenase (EC 1.4.1.1) | L-alanine + H2O + NAD+ <=> H+ + NADH + Ammonium + pyruvate | cytosol | 1.4.1.1 | 0000000.0.peg.3337 | -
ALAR: alanine racemase | L-alanine <=> D-alanine | cytosol | 5.1.1.1 | 556259.3.peg.1433 | -
ALAALA: D-alanine--D-alanine ligase (EC 6.3.2.4) | 2 D-alanine + ATP => ADP + D-Alanyl-D-alanine + H+ + phosphate | cytosol | 6.3.2.4 | 0000000.0.peg.2568 | -
ARGSSr: argininosuccinate synthase, reversible | L-aspartate(1-) + ATP + L-citrulline <=> AMP + N(omega)-(L-Arginino)succinate + H+ + Diphosphate | cytosol | 6.3.4.5 | 556259.3.peg.2511 | -
ASNS1: asparagine synthase (glutamine-hydrolysing) | L-aspartate(1-) + ATP + L-glutamine + H2O => AMP + L-asparagine + L-glutamate(1-) + H+ + Diphosphate | cytosol | 6.3.5.4 | 556259.3.peg.4170 | -
r0127: L-Asparagine amidohydrolase Alanine and aspartate metabolism / Cyanoamino acid metabolism / Nitrogen metabolism EC:3.5.1.1 EC:3.5.1.38 | L-asparagine + H2O => L-aspartate(1-) + Ammonium | cytosol | 3.5.1.38 | 556259.3.peg.4115 or 556259.3.peg.5068 or 556259.3.peg.5107 | -
ASNS2: asparagine synthetase | L-aspartate(1-) + ATP + Ammonium => AMP + L-asparagine + H+ + Diphosphate | cytosol | 6.3.1.1 | 556259.3.peg.3887 | -
ASPO1: L-aspartate oxidase | L-aspartate(1-) + H2O + O2 => Hydrogen peroxide + Ammonium + Oxaloacetate | cytosol | 1.4.3.16 | 0000000.0.peg.1899 | -
ASPTA: aspartate transaminase | 2-Oxoglutarate + L-aspartate(1-) <=> L-glutamate(1-) + Oxaloacetate | cytosol | 2.6.1.1 | 556259.3.peg.146 or 556259.3.peg.1575 or 556259.3.peg.2559 or 556259.3.peg.3416 or 556259.3.peg.4094 or 556259.3.peg.4127 | -
ASPT: L-aspartase | L-aspartate(1-) => Fumarate + Ammonium | cytosol | 4.3.1.1 | 556259.3.peg.3551 or 556259.3.peg.4114 or 556259.3.peg.4847 or 556259.3.peg.5109 | -

Genes: 0000000.0.peg.2568, 0000000.0.peg.3337, 556259.3.peg.1433, 556259.3.peg.2511, 556259.3.peg.4170, 556259.3.peg.3887, 0000000.0.peg.1899, 556259.3.peg.3551, 556259.3.peg.4114, 556259.3.peg.4847, 556259.3.peg.5109, 556259.3.peg.146, 556259.3.peg.1575, 556259.3.peg.2559, 556259.3.peg.3416, 556259.3.peg.4094, 556259.3.peg.4127, 556259.3.peg.4115, 556259.3.peg.5068, 556259.3.peg.5107